A KEGG organism pathway
Organism: Kosakonia sp. SMBL-WEM22 (Prokaryotes > Bacteria > Enterobacteria > Kosakonia)
Genes are placed on KEGG's reference pathway by orthology. The organism may not use every step.

Reactions:
- L-Arginine <=> D-Arginine (R00567, EC 5.1.1.10). Catalysed by amino-acid racemase: HF650_19565.
- L-Alanine <=> D-Alanine (R00401, EC 5.1.1.1). Catalysed by alanine racemase: dadX (HF650_13250), alr (HF650_22675).
- D-Alanine => D-Alanyl-D-alanine. ATP + 2 D-Alanine <=> ADP + Orthophosphate + D-Alanyl-D-alanine (R01150, EC 6.3.2.4). Catalysed by D-alanine-D-alanine ligase: HF650_04235, ddlA (HF650_05320).
- L-Glutamine <=> D-Glutamine (R00579, EC 5.1.1.10). Catalysed by amino-acid racemase: HF650_19565.
- D-Glutamine => D-Glutamate. D-Glutamine + H2O <=> D-Glutamate + Ammonia (R01579, EC 3.5.1.2). Catalysed by glutaminase: glsB (HF650_11125).
- D-Glutamate => UDP-N-acetylmuramoyl-L-alanyl-D-glutamate. ATP + UDP-N-acetylmuramoyl-L-alanine + D-Glutamate <=> ADP + Orthophosphate + UDP-N-acetylmuramoyl-L-alanyl-D-glutamate (R02783, EC 6.3.2.9). Catalysed by UDP-N-acetylmuramoylalanine--D-glutamate ligase: murD (HF650_04215).
- N-Acetyl-D-glutamate <=> N-Acetyl-L-glutamate (R13097, EC 5.1.1.25). Catalysed by L-Ala-D/L-Glu epimerase / N-acetyl-D-glutamate racemase: ycjG (HF650_12040).
- L-Glutamate <=> D-Glutamate (R00260, EC 5.1.1.3). Catalysed by glutamate racemase: murI (HF650_23610).
- L-Serine <=> D-Serine (R00589, EC 5.1.1.10). Catalysed by amino-acid racemase: HF650_19565.
- L-Ornithine <=> D-Ornithine (R00672, EC 5.1.1.10). Catalysed by amino-acid racemase: HF650_19565.
- D-Phenylalanine => Phenylpyruvate. D-Phenylalanine + H2O + Quinone <=> Phenylpyruvate + Ammonia + Hydroquinone (R01374, EC 1.4.5.1). Catalysed by D-amino-acid dehydrogenase: HF650_13255.
- L-Cysteine <=> D-Cysteine (R00903, EC 5.1.1.10). Catalysed by amino-acid racemase: HF650_19565.
- LL-2,6-Diaminoheptanedioate <=> meso-2,6-Diaminoheptanedioate (R02735, EC 5.1.1.7). Catalysed by diaminopimelate epimerase: dapF (HF650_23345).
- meso-2,6-Diaminoheptanedioate => L-Lysine. meso-2,6-Diaminoheptanedioate <=> L-Lysine + CO2 (R00451, EC 4.1.1.20). Catalysed by diaminopimelate decarboxylase: lysA (HF650_19555).
- L-Lysine <=> D-Lysine (R00460, EC 5.1.1.10). Catalysed by amino-acid racemase: HF650_19565.

Name of this pathway: D-Amino acid metabolism - Kosakonia sp. SMBL-WEM22
KEGG pathway kob00470
Class: Metabolism > Metabolism of other amino acids
